Vitamin B2 metabolism in Campylobacter jejuni subsp jejuni 84 25
Subsystem of AGORA2 Campylobacter jejuni subsp jejuni 84 25, a genome-scale metabolic model of Campylobacter jejuni subsp jejuni 84 25, version 2.01. It holds 11 reactions and 11 genes.

1. 3,4-Dihydroxy-2-butanone-4-phosphate synthase, EC 4.1.99.12
   D-ribulose 5-phosphate(2-) => 3,4-dihydroxy-2-butanone 4-phosphate + Formate + proton  (cytosol)
   Genes: 360110.4.1018_6.peg

2. riboflavin synthase, EC 2.5.1.9
   4-(1-D-Ribitylamino)-5-aminouracil + 3,4-dihydroxy-2-butanone 4-phosphate => 6,7-Dimethyl-8-(1-D-ribityl)lumazine + 2 Water + hydrogenphosphate  (cytosol)
   Genes: 360110.4.1207_8.peg

3. riboflavin synthase, EC 2.5.1.9
   2 6,7-Dimethyl-8-(1-D-ribityl)lumazine => 4-(1-D-Ribitylamino)-5-aminouracil + Riboflavin  (cytosol)
   Genes: 360110.4.540_10.peg

4. Riboflavin Kinase, EC 2.7.1.26
   ATP + Riboflavin => ADP + FMN + proton  (cytosol)
   Genes: 360110.4.1001_17_19.peg

5. FMN Adenylyltransferase, EC 2.7.7.2
   ATP + FMN + proton => Flavin adenine dinucleotide oxidized + Diphosphate  (cytosol)
   Genes: 360110.4.1001_17_19.peg

6. diaminohydroxyphosphoribosylaminopryrimidine deaminase (25drapp), EC 3.5.4.26
   2,5-Diamino-6-(ribosylamino)-4-(3H)-pyrimidinone 5-phosphate + Water + proton => 5-Amino-6-(5-phosphoribosylamino)uracil + Ammonium  (cytosol)
   Genes: 360110.4."1721_4.peg or 360110.4.85_2_5".peg

7. 5-amino-6-(5-phosphoribosylamino)uracil reductase, EC 1.1.1.193
   5-Amino-6-(5-phosphoribosylamino)uracil + proton + Nicotinamide adenine dinucleotide phosphate - reduced => 5-Amino-6-(5-phosphoribitylamino)uracil + Nicotinamide adenine dinucleotide phosphate  (cytosol)
   Genes: 360110.4.85_2_5.peg

8. pyrimidine phosphatase, EC 3.1.3.-
   5-Amino-6-(5-phosphoribitylamino)uracil + Water => 4-(1-D-Ribitylamino)-5-aminouracil + hydrogenphosphate  (cytosol)

9. GTP cyclohydrolase II, EC 3.5.4.25
   GTP + 3 Water => 2,5-Diamino-6-hydroxy-4-(5-phosphoribosylamino)-pyrimidine + Formate + 2 proton + Diphosphate  (cytosol)
   Genes: 360110.4."1018_6.peg or 360110.4.761".peg

10. diaminohydroxyphosphoribosylaminopyrimidine deaminase, EC 3.5.4.26
   2,5-Diamino-6-hydroxy-4-(5-phosphoribosylamino)-pyrimidine + Water + proton => 5-Amino-6-(5-phosphoribosylamino)uracil + Ammonium  (cytosol)
   Genes: CJJ8425_RS08080 and CJJ8425_RS08080

11. GTP diphosphokinase, EC 2.7.6.5
   ATP + GTP => AMP + Guanosine 3-diphosphate 5-triphosphate + proton  (cytosol)
   Genes: CJJ8425_RS06180